Biosynthesis of amino acids - Trichinella spiralis
KEGG pathway tsp01230
Organism: Trichinella spiralis (Eukaryotes > Animals > other Ecdysozoa > Nematodes)
The steps and any description are KEGG's general ones. This genome's genes are matched to them by orthology.
Class: Pathway map

This map presents a modular architecture of the biosynthesis pathways of twenty amino acids, which may be viewed as consisting of the core part and its extensions. The core part is the KEGG module for conversion of three-carbon compounds from glyceraldehyde-3P to pyruvate, together with the pathways around serine and glycine. This KEGG module is the most conserved one in the KEGG MODULE database and is found in almost all the completely sequenced genomes. The extensions are the pathways containing the reaction modules RM001, RM033, RM032, and RM002 for biosynthesis of branched-chain amino acids (left) and basic amino acids (bottom), and the pathways for biosynthesis of histidine and aromatic amino acids (top right). It is interesting to note that the so-called essential amino acids that cannot be synthesized in human and other organisms generally appear in these extensions. Furthermore, the bottom extension of basic amino acids appears to be most divergent containing multiple pathways for lysine biosynthesis and multiple gene sets for arginine biosynthesis.

Citrate cycle, first carbon oxidation, oxaloacetate => 2-oxoglutarate (module M00010, complete in this genome):
(1) Oxaloacetate + Acetyl-CoA => Citrate. Citrate + CoA <=> Acetyl-CoA + H2O + Oxaloacetate (R00351, EC 2.3.3.1). Catalysed by citrate synthase: Tsp_04483.
(2) Citrate => Isocitrate. Citrate <=> cis-Aconitate + H2O (R01325, EC 4.2.1.3). Catalysed by aconitate hydratase: Tsp_00252. Then: Isocitrate <=> cis-Aconitate + H2O (R01900, EC 4.2.1.3). Catalysed by aconitate hydratase: Tsp_00252. Alternatively: Citrate <=> Isocitrate (R01324, EC 4.2.1.3). Catalysed by aconitate hydratase: Tsp_00252.
(3) Isocitrate => 2-Oxoglutarate. Isocitrate + NADP+ <=> Oxalosuccinate + NADPH + H+ (R01899, EC 1.1.1.42). Catalysed by isocitrate dehydrogenase: Tsp_06181. Then: Oxalosuccinate <=> 2-Oxoglutarate + CO2 (R00268, EC 1.1.1.42). Catalysed by isocitrate dehydrogenase: Tsp_06181. Alternatively: Isocitrate + NADP+ <=> 2-Oxoglutarate + CO2 + NADPH + H+ (R00267, EC 1.1.1.42). Catalysed by isocitrate dehydrogenase: Tsp_06181. Alternatively: Isocitrate + NAD+ <=> 2-Oxoglutarate + CO2 + NADH + H+ (R00709, EC 1.1.1.41). Catalysed by isocitrate dehydrogenase (NAD+): Tsp_05617, Tsp_10049.

Proline biosynthesis, glutamate => proline (module M00015, complete in this genome):
(1) L-Glutamate => L-Glutamyl 5-phosphate. ATP + L-Glutamate <=> ADP + L-Glutamyl 5-phosphate (R00239, EC 2.7.2.11). Catalysed by delta-1-pyrroline-5-carboxylate synthetase: Tsp_08147.
(2) L-Glutamyl 5-phosphate => L-Glutamate 5-semialdehyde. L-Glutamate 5-semialdehyde + Orthophosphate + NADP+ <=> L-Glutamyl 5-phosphate + NADPH + H+ (R03313, EC 1.2.1.41). Catalysed by delta-1-pyrroline-5-carboxylate synthetase: Tsp_08147.
(3) L-Glutamate 5-semialdehyde => (S)-1-Pyrroline-5-carboxylate. L-Glutamate 5-semialdehyde <=> (S)-1-Pyrroline-5-carboxylate + H2O (R03314). Non-enzymatic.
(4) (S)-1-Pyrroline-5-carboxylate => L-Proline. L-Proline + NADP+ <=> (S)-1-Pyrroline-5-carboxylate + NADPH + H+ (R01251, EC 1.5.1.2). Catalysed by pyrroline-5-carboxylate reductase: Tsp_03824.

Cysteine biosynthesis, homocysteine + serine => cysteine (module M00338, complete in this genome):
(1) L-Serine + L-Homocysteine => L-Cystathionine. L-Serine + L-Homocysteine <=> L-Cystathionine + H2O (R01290, EC 4.2.1.22). Catalysed by cystathionine beta-synthase: Tsp_00354, Tsp_13505.
(2) L-Cystathionine => L-Cysteine. L-Cystathionine + H2O <=> L-Cysteine + Ammonia + 2-Oxobutanoate (R01001, EC 4.4.1.1). Catalysed by cystathionine gamma-lyase: Tsp_06337.

Glycolysis, core module involving three-carbon compounds (module M00002, partly present):
(1) Glycerone phosphate <=> D-Glyceraldehyde 3-phosphate. D-Glyceraldehyde 3-phosphate <=> Glycerone phosphate (R01015, EC 5.3.1.1). Catalysed by triosephosphate isomerase (TIM): Tsp_05343.
(2) D-Glyceraldehyde 3-phosphate <=> 3-Phospho-D-glyceroyl phosphate. Reaction R01061 or R01063. No gene is listed for this step.
(3) 3-Phospho-D-glyceroyl phosphate <=> 3-Phospho-D-glycerate. ATP + 3-Phospho-D-glycerate <=> ADP + 3-Phospho-D-glyceroyl phosphate (R01512, EC 2.7.2.3). Catalysed by phosphoglycerate kinase: Tsp_04645.
(4) 3-Phospho-D-glycerate <=> 2-Phospho-D-glycerate. 2-Phospho-D-glycerate <=> 3-Phospho-D-glycerate (R01518, EC 5.4.2.12). Catalysed by 2,3-bisphosphoglycerate-independent phosphoglycerate mutase: Tsp_02466.
(5) 2-Phospho-D-glycerate <=> Phosphoenolpyruvate. 2-Phospho-D-glycerate <=> Phosphoenolpyruvate + H2O (R00658, EC 4.2.1.11). Catalysed by enolase 1/2/3: Tsp_09466.
(6) Phosphoenolpyruvate => Pyruvate. ATP + Pyruvate <=> ADP + Phosphoenolpyruvate (R00200, EC 2.7.1.40). Catalysed by pyruvate kinase: Tsp_08030.

Pentose phosphate pathway, non-oxidative phase, fructose-6P => ribose-5P (module M00007, partly present):
(1) D-Fructose 6-phosphate + D-Glyceraldehyde 3-phosphate <=> D-Erythrose 4-phosphate + D-Xylulose 5-phosphate (R01067, EC 2.2.1.1). Catalysed by transketolase: Tsp_02661.
(2) D-Erythrose 4-phosphate + D-Fructose 6-phosphate <=> Sedoheptulose 7-phosphate + D-Glyceraldehyde 3-phosphate. Reaction R08575. No gene is listed for this step.
(3) Sedoheptulose 7-phosphate + D-Glyceraldehyde 3-phosphate <=> D-Ribose 5-phosphate + D-Xylulose 5-phosphate (R01641, EC 2.2.1.1). Catalysed by transketolase: Tsp_02661.
(4) D-Xylulose 5-phosphate <=> D-Ribulose 5-phosphate. D-Ribulose 5-phosphate <=> D-Xylulose 5-phosphate (R01529, EC 5.1.3.1). Catalysed by ribulose-phosphate 3-epimerase: Tsp_12251.
(5) D-Ribulose 5-phosphate <=> D-Ribose 5-phosphate. D-Ribose 5-phosphate <=> D-Ribulose 5-phosphate (R01056, EC 5.3.1.6). Catalysed by ribose 5-phosphate isomerase A: Tsp_00805, Tsp_00985.

Further reactions:
* 3-Methyl-2-oxobutanoic acid <=> L-Valine. L-Valine + 2-Oxoglutarate <=> 3-Methyl-2-oxobutanoic acid + L-Glutamate (R01214, EC 2.6.1.42). Catalysed by branched-chain amino acid aminotransferase: Tsp_00422.
* (S)-3-Methyl-2-oxopentanoic acid <=> L-Isoleucine. L-Isoleucine + 2-Oxoglutarate <=> (S)-3-Methyl-2-oxopentanoic acid + L-Glutamate (R02199, EC 2.6.1.42). Catalysed by branched-chain amino acid aminotransferase: Tsp_00422.
* L-Homocysteine => L-Methionine. 5-Methyltetrahydrofolate + L-Homocysteine <=> Tetrahydrofolate + L-Methionine (R00946, EC 2.1.1.13). Catalysed by 5-methyltetrahydrofolate--homocysteine methyltransferase: Tsp_07638, Tsp_07640.
* L-Methionine => S-Adenosyl-L-methionine. Orthophosphate + Diphosphate + S-Adenosyl-L-methionine <=> ATP + L-Methionine + H2O (R00177, EC 2.5.1.6). Catalysed by S-adenosylmethionine synthetase: Tsp_05882.
* N-Acetylornithine => L-Ornithine. N-Acetylornithine + H2O <=> Acetate + L-Ornithine (R00669, EC 3.5.1.14). Catalysed by aminoacylase: Tsp_07914.
* D-Fructose 6-phosphate <=> D-Fructose 1,6-bisphosphate. ATP + D-Fructose 6-phosphate <=> ADP + D-Fructose 1,6-bisphosphate (R00756, EC 2.7.1.11). Catalysed by 6-phosphofructokinase 1: Tsp_01783, Tsp_02091, Tsp_05639.
* D-Fructose 1,6-bisphosphate <=> D-Glyceraldehyde 3-phosphate. D-Fructose 1,6-bisphosphate <=> Glycerone phosphate + D-Glyceraldehyde 3-phosphate (R01068, EC 4.1.2.13). Catalysed by fructose-bisphosphate aldolase, class I: Tsp_09639.
* Phenylpyruvate => L-Phenylalanine. L-Phenylalanine + 2-Oxoglutarate <=> Phenylpyruvate + L-Glutamate (R00694, EC 2.6.1.1). Catalysed by aspartate aminotransferase, mitochondrial: Tsp_04835.
* 3-(4-Hydroxyphenyl)pyruvate => L-Tyrosine. L-Tyrosine + 2-Oxoglutarate <=> 3-(4-Hydroxyphenyl)pyruvate + L-Glutamate (R00734, EC 2.6.1.1). Catalysed by aspartate aminotransferase, mitochondrial: Tsp_04835.
* D-Ribose 5-phosphate => 5-Phospho-alpha-D-ribose 1-diphosphate. ATP + D-Ribose 5-phosphate <=> AMP + 5-Phospho-alpha-D-ribose 1-diphosphate (R01049, EC 2.7.6.1). Catalysed by ribose-phosphate pyrophosphokinase: Tsp_00732.
* Pyruvate => Oxaloacetate. ATP + Pyruvate + HCO3- <=> ADP + Orthophosphate + Oxaloacetate (R00344, EC 6.4.1.1). Catalysed by pyruvate carboxylase: Tsp_05969.
* L-Aspartate <=> Oxaloacetate. L-Aspartate + 2-Oxoglutarate <=> Oxaloacetate + L-Glutamate (R00355, EC 2.6.1.1). Catalysed by aspartate aminotransferase, mitochondrial: Tsp_04835.
* L-Glutamate => L-Glutamine. ATP + L-Glutamate + Ammonia <=> ADP + Orthophosphate + L-Glutamine (R00253, EC 6.3.1.2). Catalysed by glutamine synthetase: Tsp_04186.
* Glycine <=> L-Serine. 5,10-Methylenetetrahydrofolate + Glycine + H2O <=> Tetrahydrofolate + L-Serine (R00945, EC 2.1.2.1). Catalysed by glycine hydroxymethyltransferase: Tsp_01004.
* 2-Oxoglutarate <=> L-Glutamate. L-Alanine + 2-Oxoglutarate <=> Pyruvate + L-Glutamate (R00258, EC 2.6.1.2). Catalysed by alanine transaminase: Tsp_11214.
* (S)-1-Pyrroline-5-carboxylate => L-Proline. L-Proline + NAD+ <=> (S)-1-Pyrroline-5-carboxylate + NADH + H+ (R01248, EC 1.5.1.2). Catalysed by pyrroline-5-carboxylate reductase: Tsp_03824.
* L-Phenylalanine => L-Tyrosine. Tetrahydrobiopterin + L-Phenylalanine + Oxygen <=> Dihydrobiopterin + L-Tyrosine + H2O (R01795, EC 1.14.16.1). Catalysed by phenylalanine-4-hydroxylase: Tsp_08577.
* L-Leucine <=> 4-Methyl-2-oxopentanoate. L-Leucine + 2-Oxoglutarate <=> 4-Methyl-2-oxopentanoate + L-Glutamate (R01090, EC 2.6.1.42). Catalysed by branched-chain amino acid aminotransferase: Tsp_00422.

Modules complete in this genome:
* Cysteine biosynthesis, homocysteine + serine => cysteine (M00338)
* Citrate cycle, first carbon oxidation, oxaloacetate => 2-oxoglutarate (M00010)
* PRPP biosynthesis, ribose-5P => PRPP (M00005)
* Proline biosynthesis, glutamate => proline (M00015)
